Central Metabolism in an organism or community that the file does not name
Subsystem of SRR9220658.asm1 (Gibbons-Lab/2021_microbiome_course_data), a genome-scale metabolic model of an organism or community that the file does not name. It holds 7 reactions and 12 genes.
The model file names no subsystems; reactions are grouped by the subsystem or pathway that their identifiers have in BiGG, VMH, KEGG or MetaCyc, so a group may be only a fragment of its pathway.

1. 1,3-propanediol dehydrogenase, EC 1.1.1.202
   3-Hydroxypropanal + H+ + NADH <=> 1,3-Propanediol + NAD+  (cytosol)
   Genes: k141_39_45

2. Glycerol-3-phosphate dehydrogenase (FAD), EC 1.1.5.3, 1.1.99.5
   FAD + Glycerol 3-phosphate <=> Dihydroxyacetone phosphate + FADH2  (cytosol)
   Genes: k141_63_131

3. Isobutyryl-CoA mutase, EC 5.4.99.13
   Butanoyl-CoA <=> Isobutyryl-CoA  (cytosol)
   Genes: k141_145_67

4. Inositol 2-dehydrogenase, EC 1.1.1.18
   Myo-Inositol + NAD+ => 2-Inosose + H+ + NADH  (cytosol)
   Genes: k141_93_13

5. 3-oxoacid CoA-transferase (Succinyl-CoA: acetoacetate), EC 2.8.3.5
   Acetoacetate + Succinyl-CoA <=> Acetoacetyl-CoA + Succinate  (cytosol)
   Genes: k141_145_64 or k141_96_29 or (k141_96_29 and k141_96_30)

6. Fumarate reductase / succinate dehydrogenase (irreversible) (periplasmic, membrane potential dissipating)
   2 H+ [periplasm] + Menaquinone 8 [cytosol] + Succinate [cytosol] => Fumarate [cytosol] + 2 H+ [cytosol] + Menaquinol 8 [cytosol]
   Genes: k141_118_29

7. Pyruvate,phosphate dikinase., EC 2.7.9.1
   ATP + Phosphate + Pyruvate => AMP + H+ + Phosphoenolpyruvate + Diphosphate  (cytosol)
   Genes: k141_145_172 or k141_146_106 or k141_146_83 or k141_93_92

Genes: k141_39_45, k141_118_29, k141_63_131, k141_145_67, k141_93_13, k141_145_64, k141_96_29, k141_96_30, k141_145_172, k141_146_106, k141_146_83, k141_93_92